Sulfur metabolism in Shigella flexneri 2a str. 301
Subsystem of Shigella flexneri 2a str. 301_GCF_000006925.2.seed (wupeng1998/PEAR), a genome-scale metabolic model of Shigella flexneri 2a str. 301. It holds 4 reactions and 6 genes.
The model file names no subsystems; reactions are grouped by the subsystem or pathway that their identifiers have in BiGG, VMH, KEGG or MetaCyc, so a group may be only a fragment of its pathway.

- HCN + H2S2O3 <=> H+ + Sulfite + Thiocyanate in the cytosol. thiosulfate:cyanide sulfurtranserase (EC 2.8.1.1), encoded by glpE.
- 3 H2O + 3 NADP + H2S <=> 3 NADPH + 3 H+ + Sulfite in the cytosol. hydrogen-sulfide:NADP+ oxidoreductase (EC 1.8.1.2, 1.8.2.2), encoded by cysJ and cysI.
- 3-phosphoadenylylsulfate + trdrd => Adenosine 3-5-bisphosphate + H+ + Sulfite + trdox in the cytosol. adenosine 3',5'-bisphosphate,sulfite:oxidized-thioredoxin oxidoreductase (3'-phosphoadenosine-5'-phosphosulfate -forming) (EC 1.8.4.8), encoded by cysH or trxA.
- O2 + FMNH2 + methanesulfonate => H2O + FMN + Formaldehyde + H+ + Sulfite in the cytosol. FMNH2-dependent monooxygenase (methanesulfonate) (EC 1.14.14.34), encoded by ycbN.